One subsystem of Gut microbiome atlas model msp_0138, a genome-scale metabolic model of Bifidobacterium pseudocatenulatum (metagenomic species pangenome msp_0138): 3 reactions.
The model file names no subsystems; reactions are grouped by the subsystem or pathway that their identifiers have in BiGG, VMH, KEGG or MetaCyc, so a group may be only a fragment of its pathway.

reaction | equation | compartment | EC | gene rule | PMID
CTP:choline-phosphate cytidylyltransferase | CTP + H+ + 2-Trimethylaminoethylphosphonate <=> PPi + CMP-2-trimethylaminoethylphosphonate | cytosol | 2.7.7.15 | - | -
(2-Aminoethyl)phosphonate:pyruvate aminotransferase | Pyruvate + Ciliatine <=> L-Alanine + Phosphonoacetaldehyde | cytosol | 2.6.1.37 | - | -
acetyl-CoA:demethylphosphinothricin N-acetyltransferase | Acetyl-CoA + Demethylphosphinothricin <=> CoA + N-Adpt | cytosol | 2.3.1.-, 2.3.1.183 | - | -

Subsystem: Phosphonate and phosphinate metabolism